One subsystem of 645512.3 (emmamglass/ProbioticsAndWomensHealth), a genome-scale metabolic model of Jonquetella anthropi E3_33 E1: 4 reactions and 6 genes.
The model file names no subsystems; reactions are grouped by the subsystem or pathway that their identifiers have in BiGG, VMH, KEGG or MetaCyc, so a group may be only a fragment of its pathway.
The model names genes by KEGG entries, such as lmu:LBLM1_05450. These are probably homologs, not this organism's own genes.

- 4-Carboxymuconolactone + H+ -> 3-oxoadipate-enol-lactone + CO2 in the cytosol. 4-Carboxymuconolactone carboxy-lyase (EC 4.1.1.44), encoded by lmu:LBLM1_05450 or vbc:C5Q97_18630 or gsu:GSU1313 or emo:DM558_02720.
- NADH + O2 + H+ + Benzoate -> cis-1,2-dihydroxybenzoate + NAD in the cytosol. benzoate 1,2-dioxygenase (EC 1.14.12.10), encoded by rain:Rai3103_09955.
- NADPH + O2 + H+ + Benzoate -> NADP + cis-1,2-dihydroxybenzoate in the cytosol. rxn03898 (EC 1.14.12.10), encoded by rain:Rai3103_09955.
- cis,cis-Muconate + H+ <-> (+)-Muconolactone in the cytosol. 2,5-Dihydro-5-oxofuran-2-acetate lyase (decyclizing) (EC 5.5.1.1), encoded by rjg:CCGE525_23665.

Subsystem: Benzoate degradation